Pathway: Propanoate metabolism - Salmonella enterica subsp. arizonae
KEGG pathway ses00640
Organism: Salmonella enterica subsp. arizonae (Prokaryotes > Bacteria > Enterobacteria > Salmonella)
Derived from the reference map by orthology, which does not show that the pathway is active here.
Class: Metabolism > Carbohydrate metabolism

Reactions
  Propenoyl-CoA <=> 3-Hydroxypropionyl-CoA. 3-Hydroxypropionyl-CoA <=> Propenoyl-CoA + H2O (R03045, EC 4.2.1.17). Catalysed by 3-hydroxyacyl-CoA dehydrogenase / enoyl-CoA hydratase / 3-hydroxybutyryl-CoA epimerase: SARI_00511; 3-hydroxyacyl-CoA dehydrogenase / enoyl-CoA hydratase / 3-hydroxybutyryl-CoA epimerase / enoyl-CoA isomerase: SARI_03676.
  (R)-Methylmalonyl-CoA <=> Succinyl-CoA (R00833, EC 5.4.99.2). Catalysed by methylmalonyl-CoA mutase: SARI_04585.
  Oxaloacetate + Propanoyl-CoA <=> 2-Methylcitrate. 2-Methylcitrate + CoA <=> Propanoyl-CoA + Oxaloacetate + H2O (R00931, EC 2.3.3.5). Catalysed by 2-methylcitrate synthase: SARI_02556.
  2-Methylcitrate => (Z)-But-2-ene-1,2,3-tricarboxylate. 2-Methylcitrate <=> (Z)-But-2-ene-1,2,3-tricarboxylate + H2O (R04424, EC 4.2.1.79). Catalysed by 2-methylcitrate dehydratase: SARI_02555.
  (Z)-But-2-ene-1,2,3-tricarboxylate <=> (2S,3R)-3-Hydroxybutane-1,2,3-tricarboxylate. (2S,3R)-3-Hydroxybutane-1,2,3-tricarboxylate <=> (Z)-But-2-ene-1,2,3-tricarboxylate + H2O (R04425, EC 4.2.1.99). Catalysed by aconitate hydratase 2 / 2-methylisocitrate dehydratase: SARI_02835; aconitate hydratase A / 2-methylisocitrate dehydratase: SARI_01250.
  (2S,3R)-3-Hydroxybutane-1,2,3-tricarboxylate <=> Succinate. (2S,3R)-3-Hydroxybutane-1,2,3-tricarboxylate <=> Pyruvate + Succinate (R00409, EC 4.1.3.30). Catalysed by isocitrate/methylisocitrate lyase: SARI_03472; methylisocitrate lyase: SARI_02557.
  Propanoyl-CoA <=> Propionyladenylate. Propionyladenylate + CoA <=> AMP + Propanoyl-CoA (R00926, EC 6.2.1.1, 6.2.1.17). Catalysed by acetyl-CoA synthetase: SARI_03400; propionyl-CoA synthetase: SARI_02554.
  Propionyladenylate <=> Propanoate. ATP + Propanoate <=> Diphosphate + Propionyladenylate (R01354, EC 6.2.1.1, 6.2.1.17). Catalysed by acetyl-CoA synthetase: SARI_03400; propionyl-CoA synthetase: SARI_02554.
  Propanoyl phosphate <=> Propanoyl-CoA. Propanoyl-CoA + Orthophosphate <=> Propanoyl phosphate + CoA (R00921, EC 2.3.1.222, 2.3.1.8). Catalysed by phosphate acetyltransferase: SARI_00562; phosphate propanoyltransferase: SARI_00840.
  Propanoyl-CoA => Succinyl-CoA. Propanoyl-CoA + Succinate <=> Succinyl-CoA + Propanoate (R11773, EC 2.8.3.27). Catalysed by propionyl-CoA:succinyl-CoA transferase: SARI_04582.
  2-Oxobutanoate <=> Propanoyl-CoA. 2-Oxobutanoate + CoA <=> Propanoyl-CoA + Formate (R06987, EC 2.3.1.54). Catalysed by formate C-acetyltransferase: SARI_01990, SARI_04378.
  Enzyme N6-(dihydrolipoyl)lysine => Enzyme N6-(lipoyl)lysine. Enzyme N6-(dihydrolipoyl)lysine + NAD+ <=> Enzyme N6-(lipoyl)lysine + NADH + H+ (R07618, EC 1.8.1.4). Catalysed by dihydrolipoyl dehydrogenase: SARI_02839.
  Propanoate <=> Propanoyl phosphate. ATP + Propanoate <=> ADP + Propanoyl phosphate (R01353, EC 2.7.2.1, 2.7.2.15). Catalysed by acetate kinase: SARI_00563; propionate kinase: SARI_04377; propionate kinase: SARI_00830.
  Propenoyl-CoA => Propanoyl-CoA. Propanoyl-CoA + NADP+ <=> Propenoyl-CoA + NADPH + H+ (R00919, EC 1.3.1.-). Catalysed by acrylyl-CoA reductase (NADPH): SARI_04257.
  beta-Alanine <=> 3-Oxopropanoate. beta-Alanine + 2-Oxoglutarate <=> 3-Oxopropanoate + L-Glutamate (R00908, EC 2.6.1.19). Catalysed by 4-aminobutyrate aminotransferase / (S)-3-amino-2-methylpropionate transaminase / 5-aminovalerate transaminase: SARI_00181.
  Acetyl-CoA => Malonyl-CoA. ATP + Acetyl-CoA + HCO3- <=> ADP + Orthophosphate + Malonyl-CoA (R00742, EC 6.4.1.2). Catalysed by acetyl-CoA carboxylase, biotin carboxylase subunit: SARI_04253; acetyl-CoA carboxylase carboxyl transferase subunit alpha: SARI_02770; acetyl-CoA carboxylase carboxyl transferase subunit beta: SARI_00533; acetyl-CoA carboxylase biotin carboxyl carrier protein: SARI_04254.
  (S)-Methylmalonyl-CoA => Propanoyl-CoA. (S)-Methylmalonyl-CoA <=> Propanoyl-CoA + CO2 (R00923, EC 4.1.1.-). Catalysed by methylmalonyl-CoA decarboxylase: SARI_04583.
  Succinate <=> Succinyl-CoA. ATP + Succinate + CoA <=> ADP + Orthophosphate + Succinyl-CoA (R00405, EC 6.2.1.5). Catalysed by succinyl-CoA synthetase alpha subunit: SARI_02209; succinyl-CoA synthetase beta subunit: SARI_02210.
  Glycerone phosphate => Methylglyoxal. Glycerone phosphate <=> Methylglyoxal + Orthophosphate (R01016, EC 4.2.3.3). Catalysed by methylglyoxal synthase: SARI_01934.
  Methylglyoxal => Hydroxyacetone. Methylglyoxal + NADPH + H+ <=> Hydroxyacetone + NADP+ (R02528, EC 1.1.1.-). Catalysed by NADP-dependent alcohol dehydrogenase: SARI_04461.
  Hydroxyacetone => Propane-1,2-diol. Propane-1,2-diol + NAD+ <=> Hydroxyacetone + NADH + H+ (R10717, EC 1.1.1.6). Catalysed by glycerol dehydrogenase: SARI_03549.
  Propane-1,2-diol <=> (S)-Lactaldehyde. Propane-1,2-diol + NAD+ <=> (S)-Lactaldehyde + NADH + H+ (R02257, EC 1.1.1.77). Catalysed by lactaldehyde reductase: SARI_04689.
  (S)-Lactaldehyde <=> Methylglyoxal. (S)-Lactaldehyde + NAD+ <=> Methylglyoxal + NADH + H+ (R10715, EC 1.1.1.6). Catalysed by glycerol dehydrogenase: SARI_03549.
  Propane-1,2-diol => Propanal. Propane-1,2-diol <=> Propanal + H2O (R02376, EC 4.2.1.28). Catalysed by propanediol dehydratase large subunit: SARI_00847; propanediol dehydratase medium subunit: SARI_00846; propanediol dehydratase small subunit: SARI_00845.
  Propanal => Propane-1-ol. Propane-1-ol + NAD+ <=> Propanal + NADH + H+ (R02377, EC 1.1.1.202). Catalysed by 1-propanol dehydrogenase: SARI_00835.
  Propanal => Propanoyl-CoA. Propanal + NAD+ + CoA <=> Propanoyl-CoA + NADH + H+ (R09097, EC 1.2.1.87). Catalysed by propionaldehyde dehydrogenase: SARI_00836.

Modules complete in this genome
  Methylcitrate cycle (M00982)
